One subsystem of 65058.66 (emmamglass/PATHGENN), a genome-scale metabolic model of Corynebacterium ulcerans: 10 reactions and 13 genes.
The model file names no subsystems; reactions are grouped by the subsystem or pathway that their identifiers have in BiGG, VMH, KEGG or MetaCyc, so a group may be only a fragment of its pathway.
The model names genes by KEGG entries, such as cul:CULC22_01119. These are probably homologs, not this organism's own genes.

1. Phosphoribosyladenosine Triphosphate:Pyrophosphate Phosphoribosyltransferase, EC 2.4.2.17
   ATP + PRPP -> Phosphoribosyl-ATP + PPi + H+  (cytosol)
   Genes: cul:CULC22_01119

2. Phosphoribosyl-Atp Pyrophosphatase, EC 3.6.1.31
   H2O + Phosphoribosyl-ATP -> PPi + 2 H+ + Phosphoribosyl-AMP  (cytosol)
   Genes: cul:CULC22_01120

3. 1-(5-phospho-D-ribosyl)-AMP 1,6-hydrolase, EC 3.5.4.19
   Phosphoribosyl-AMP + H2O <-> phosphoribosylformiminoaicar-phosphate  (cytosol)
   Genes: cul:CULC22_01471

4. 1-(5-Phosphoribosyl)-5-[(5-Phosphoribosylamino)Methylideneamino]Imidazole-4-Carboxamide Ketol-Isomerase, EC 5.3.1.16
   phosphoribosylformiminoaicar-phosphate <-> phosphoribulosylformimino-AICAR-phosphate  (cytosol)
   Genes: asoc:CB4_00739

5. GLUTAMIDOTRANS-RXN, EC 2.4.2.-, 4.1.3.-, 4.3.2.10
   L-Glutamine + phosphoribulosylformimino-AICAR-phosphate -> D-erythro-imidazol-glycerol-phosphate + L-Glutamate + H+ + AICAR  (cytosol)
   Genes: cun:Cul210932_1545 or cuc:CULC809_01457

6. 5-Amino-2-oxopentanoate:2-oxoglutarate aminotransferase, EC 2.6.1.9
   L-Glutamate + imidazole acetol-phosphate <-> 2-Oxoglutarate + L-histidinol-phosphate  (cytosol)
   Genes: cun:Cul210932_1549 or cuc:CULC809_01576 or cun:Cul210932_0172

7. HISTIDPHOS-RXN, EC 3.1.3.15
   L-histidinol-phosphate + H2O -> Phosphate + L-Histidinol  (cytosol)
   Genes: ckp:ckrop_1443 or cun:Cul210932_0646

8. Histidinol dehydrogenase, EC 1.1.1.23
   L-Histidinol + NAD <-> NADH + H+ + L-Histidinal  (cytosol)
   Genes: cul:CULC22_01480

9. Histidinal dehydrogenase, EC 1.1.1.23
   L-Histidinal + H2O + NAD <-> NADH + L-Histidine + 2 H+  (cytosol)
   Genes: cul:CULC22_01480

10. D-erythro-1-(Imidazol-4-yl)glycerol 3-phosphate hydro-lyase, EC 4.2.1.19
   D-erythro-imidazol-glycerol-phosphate -> imidazole acetol-phosphate + H2O  (cytosol)
   Genes: cul:CULC22_01478

Subsystem: Histidine metabolism